A KEGG organism pathway
Organism: Acidovorax carolinensis NA3 (Prokaryotes > Bacteria > Betaproteobacteria > Acidovorax)
Derived from the reference map by orthology, which does not show that the pathway is active here.

[Reaction sequence 1]
1. D-Glucose 1-phosphate => dTDP-glucose. dTTP + D-Glucose 1-phosphate <=> Diphosphate + dTDP-glucose (R02328, EC 2.7.7.24). Catalysed by glucose-1-phosphate thymidylyltransferase: CBP34_02545.
2. dTDP-glucose => dTDP-4-oxo-6-deoxy-D-glucose. dTDP-glucose <=> dTDP-4-oxo-6-deoxy-D-glucose + H2O (R06513, EC 4.2.1.46). Catalysed by dTDP-glucose 4,6-dehydratase: CBP34_02535.
3. dTDP-4-oxo-6-deoxy-D-glucose <=> dTDP-4-dehydro-beta-L-rhamnose (R06514, EC 5.1.3.13). Catalysed by dTDP-4-dehydrorhamnose 3,5-epimerase: CBP34_02550.
4. dTDP-4-dehydro-beta-L-rhamnose => dTDP-L-rhamnose. dTDP-L-rhamnose + NADP+ <=> dTDP-4-dehydro-beta-L-rhamnose + NADPH + H+ (R02777, EC 1.1.1.133). Catalysed by dTDP-4-dehydrorhamnose reductase: CBP34_02540.

The pathway described above: Polyketide sugar unit biosynthesis - Acidovorax carolinensis NA3
KEGG pathway acin00523
Class: Metabolism > Metabolism of terpenoids and polyketides

[Modules complete in this genome]
- dTDP-L-Rha biosynthesis, Glc-1P => dTDP-L-Rha (M00793)
